Model Exported from COBRA Toolbox (emilpaulitz/PCM): MetaCyc:heme b biosynthesis I (aerobic)
Organism: an organism or community that the file does not name
8 reactions and 6 genes.

- O2, oxygen + 2 H+, proton + Coproporphyrinogen_III + 0.639149 prot_G00028 => 2 H2O, water + Protoporphyrinogen_IX + 2 CO2, carbon dioxide in the chloroplast. coproporphyrinogen III oxidase d0 (EC 1.3.3.3), encoded by ATZin9_1G12160.
- 3 O2, oxygen + Protoporphyrinogen_IX + 2.22153 prot_G00995 => 3 Hydrogen peroxide + Protoporphyrin in the chloroplast. protoporphyrinogen-IX:oxygen oxidoreductase (EC 1.3.3.4), encoded by ATZin9_4G12500.
- Protoporphyrin + Fe2+ + 183.091 prot_O04921 => Heme + 2 H+, proton in the chloroplast. protoheme ferro-lyase (protoporphyrin-forming) (EC 4.98.1.1), encoded by At2g30390.
- Heme + 2 H+, proton + 0.0271164 prot_O04921 => Protoporphyrin + Fe2+ in the chloroplast. protoheme ferro-lyase (protoporphyrin-forming) (reversible) (EC 4.98.1.1), encoded by At2g30390.
- Protoporphyrin + Fe2+ + 40.071 prot_P42043 => Heme + 2 H+, proton in the chloroplast. protoheme ferro-lyase (protoporphyrin-forming) (EC 4.98.1.1), encoded by At5g26030.
- Heme + 2 H+, proton + 0.02492 prot_P42043 => Protoporphyrin + Fe2+ in the chloroplast. protoheme ferro-lyase (protoporphyrin-forming) (reversible) (EC 4.98.1.1), encoded by At5g26030.
- 4 H+, proton + Uroporphyrinogen_III + 31.8805 prot_G00455 => Coproporphyrinogen_III + 4 CO2, carbon dioxide in the chloroplast. uroporphyrinogen III decarboxylase d0 (EC 4.1.1.37), encoded by ATZin9_2G40570.
- 4 H+, proton + Uroporphyrinogen_III + 33.8941 prot_G00699 => Coproporphyrinogen_III + 4 CO2, carbon dioxide in the chloroplast. uroporphyrinogen III decarboxylase d0 (EC 4.1.1.37), encoded by ATZin9_3G24010.